One subsystem of GCF_001421965 (apachecolab/GEM-Generation-Pipeline), a genome-scale metabolic model of an organism or community that the file does not name: 6 reactions and 4 genes.
The model file names no subsystems; reactions are grouped by the subsystem or pathway that their identifiers have in BiGG, VMH, KEGG or MetaCyc, so a group may be only a fragment of its pathway.

1. Nicotinic acid 6 Hydroxylase
   Nicotinate + 0.5 O2 → 6-Hydroxynicotinate  (cytosol)
   Genes: WP_056000113.1 and WP_056003570.1

2. 6 hydroxynicotinic acid monooxygenase, EC 1.14.13.114
   6-Hydroxynicotinate + 2 H+ + NADH + O2 → CO2 + 2,5-Dihydroxypyridine + H2O + NAD+  (cytosol)
   Genes: WP_082449637.1

3. 2 5 dihydroxypyridine dioxygenase, EC 1.13.11.9
   2,5-Dihydroxypyridine + O2 → H+ + N-Formyl maleamic acid  (cytosol)

4. N Formyl maleate deformylase, EC 3.5.1.106
   H2O + N-Formyl maleamic acid → Formate + H+ + Maleamate  (cytosol)
   Genes: WP_235531625.1

5. Pyrazinamidase, EC 3.5.1.107
   H2O + Maleamate → Maleate + Ammonium  (cytosol)

6. Maleate cis trans isomerase, EC 5.2.1.1
   Maleate ⇌ Fumarate  (cytosol)

Subsystem: Aromatic Compounds Degradation, Nicotinic acid pathway